bin77.mdl (vicru93/Community-scale-metabolic-modelling-in-AD): Fructose and mannose metabolism
Organism: an organism or community that the file does not name
6 reactions and 11 genes.
The model file names no subsystems; reactions are grouped by the subsystem or pathway that their identifiers have in BiGG, VMH, KEGG or MetaCyc, so a group may be only a fragment of its pathway.

1. ATP:D-fructose-1-phosphate 6-phosphotransferase (rxn01492_c0), EC 2.7.1.56
   ATP + D-fructose-1-phosphate -> ADP + H+ + D-fructose-1,6-bisphosphate  (cytosol)
   Genes: bin77.fa_assembly.RAST.CDS.594 and bin77.fa_assembly.RAST.CDS.594_mRNA

2. GDP-L-fucose:NADP+ 4-oxidoreductase (3,5-epimerizing) (rxn03962_c0), EC 1.1.1.271
   NADP + GDP-L-fucose <-> NADPH + H+ + GDP-4-dehydro-D-rhamnose  (cytosol)
   Genes: bin77.fa_assembly.RAST.CDS.1272 and bin77.fa_assembly.RAST.CDS.1272_mRNA and bin77.fa_assembly.RAST.CDS.1747_mRNA and bin77.fa_assembly.RAST.CDS.1747

3. D-Mannose 6-phosphate 1,6-phosphomutase (rxn01329_c0), EC 5.4.2.8
   D-mannose-6-phosphate <-> D-Mannose1-phosphate  (cytosol)
   Genes: bin77.fa_assembly.RAST.CDS.790 and bin77.fa_assembly.RAST.CDS.790_mRNA

4. GTP:alpha-D-mannose-1-phosphate guanylyltransferase (rxn00641_c0), EC 2.7.7.13
   GTP + D-Mannose1-phosphate -> PPi + GDP-mannose  (cytosol)
   Genes: bin77.fa_assembly.RAST.CDS.1746

5. GDP-mannose 4,6-hydro-lyase (GDP-4-dehydro-6-deoxy-D-mannose-forming) (rxn00642_c0), EC 4.2.1.47
   GDP-mannose -> H2O + GDP-4-dehydro-D-rhamnose  (cytosol)
   Genes: bin77.fa_assembly.RAST.CDS.1273_mRNA and bin77.fa_assembly.RAST.CDS.1273

6. GDP:D-mannose-1-phosphate guanylyltransferase (rxn00640_c0), EC 2.7.7.22
   GDP + D-Mannose1-phosphate -> Phosphate + GDP-mannose  (cytosol)
   Genes: bin77.fa_assembly.RAST.CDS.1746